Lactobacillus rhamnosus strain Lrh31 (Tjmoutinho/Lactobacillus), a genome-scale metabolic model of Lacticaseibacillus rhamnosus: subsystems with one or two reactions
The model file names no subsystems; reactions are grouped by the subsystem or pathway that their identifiers have in BiGG, VMH, KEGG or MetaCyc, so a group may be only a fragment of its pathway.

Limonene and pinene degradation
- H2O + NAD + trans-2-Methyl-5-isopropylhexa-2,5-dienal ⇌ NADH + 2 H+ + trans-2-Methyl-5-isopropylhexa-2,5-dienoic acid in the cytosol. trans-2-Methyl-5-isopropylhexa-2,5-dienal dehydrogenase (EC 1.2.1.-), encoded by 47715_._140_._peg_._524.
- H2O + NAD + cis-2-Methyl-5-isopropylhexa-2,5-dienal ⇌ NADH + 2 H+ + cis-2-Methyl-5-isopropylhexa-2,5-dienoic acid in the cytosol. cis-2-Methyl-5-isopropylhexa-2,5-dienal dehydrogenase (EC 1.2.1.-), encoded by 47715_._140_._peg_._524.

S-adenosyl-L-methionine cycle I
- S-Ribosylhomocysteine → Homocysteine + 4-5-dihydroxy-2-3-pentanedione in the cytosol. S-ribosylhomocysteine lyase (EC 4.4.1.21), encoded by 47715_._140_._peg_._2278.

superpathway of purines degradation in plants
- H2O + H+ + Guanosine ⇌ NH3 + Xanthosine in the cytosol. Guanosine aminohydrolase (EC 3.5.4.15), encoded by 47715_._140_._peg_._2376.

glycerol-3-phosphate to cytochrome bo oxidase electron transfer
- Glycerol-3-phosphate + Ubiquinone-8 → Glycerone-phosphate + Ubiquinol-8 in the cytosol. sn-glycerol 3-phosphate:ubiquinone-8 oxidoreductase (EC 1.1.5.3, 1.1.99.5), encoded by 47715_._140_._peg_._863.
- Glycerol-3-phosphate + 2-Demethylmenaquinone 8 ⇌ Glycerone-phosphate + 2-Demethylmenaquinol 8 in the cytosol. anaerobic glycerol-3-phosphate dehydrogenase (EC 1.1.5.3, 1.1.99.5), encoded by 47715_._140_._peg_._863.

superpathway of (Kdo)2-lipid A biosynthesis
- D-Arabinose5-phosphate ⇌ D-Ribulose5-phosphate in the cytosol. D-arabinose-5-phosphate aldose-ketose-isomerase (EC 5.3.1.13), encoded by 47715_._140_._peg_._387.

(aminomethyl)phosphonate degradation
- H2O + PPi → 2 Phosphate + H+ in the cytosol. diphosphate phosphohydrolase (EC 3.6.1.1), encoded by 47715_._140_._peg_._2362.

beta-Alanine metabolism
- H2O + N-Acetyl-beta-alanine ⇌ Acetate + beta-Alanine in the cytosol. N-Acetyl-beta-alanine amidohydrolase (EC 3.5.1.21), encoded by 47715_._140_._peg_._2499 or 47715_._140_._peg_._2647.
- beta-Alanyl-CoA ⇌ NH3 + Acrylyl-CoA in the cytosol. beta-alanyl-CoA ammonia-lyase (acryloyl-CoA-forming) (EC 4.3.1.6), encoded by 47715_._140_._peg_._265.

Phosphonate and phosphinate metabolism
- CTP + Ciliatine ⇌ PPi + H+ + CMPciliatine in the cytosol. CTP:ethanolamine-phosphate cytidylyltransferase (EC 2.7.7.14), encoded by 47715_._140_._peg_._115.

2-deoxy-D-glucose 6-phosphate degradation
- NAD + 2-Deoxy-D-gluconate ⇌ NADH + H+ + 3-Dehydro-2-deoxy-D-gluconate in the cytosol. 2-deoxy-D-gluconate 3-dehydrogenase (EC 1.1.1.125), encoded by 47715_._140_._peg_._386.

pyruvate fermentation to opines
- H2O + NAD + beta-Alanopine ⇌ NADH + Pyruvate + H+ + beta-Alanine in the cytosol. N-(D-1-carboxyethyl)-beta-alanine:NAD+ oxidoreductase (beta-alanine-forming) (EC 1.5.1.26), encoded by 47715_._140_._peg_._3043.

Fatty Acid Degradation
- 2 Acetyl-CoA ⇌ CoA + Acetoacetyl-CoA in the cytosol. Acetyl-CoA:acetyl-CoA C-acetyltransferase (EC 2.3.1.9), encoded by 47715_._140_._peg_._8 or 47715_._140_._peg_._8.
- NAD + 1-Alcohol ⇌ NADH + H+ + RCHO in the cytosol. primary_alcohol:NAD+ oxidoreductase (EC 1.1.1.1, 1.1.1.71), encoded by 47715_._140_._peg_._2285 or 47715_._140_._peg_._402.

Steroid biosynthesis
- S-Adenosyl-L-methionine + Cycloartenol ⇌ S-Adenosyl-homocysteine + H+ + 24-Methylenecycloartanol in the cytosol. rxn07312 (EC 2.1.1.41), encoded by 47715_._140_._peg_._2001 or 47715_._140_._peg_._3042.
- S-Adenosyl-L-methionine + Zymosterol ⇌ S-Adenosyl-homocysteine + H+ + Fecosterol in the cytosol. S-Adenosyl-L-methionine:zymosterol C-methyltransferase (EC 2.1.1.41), encoded by 47715_._140_._peg_._2001 or 47715_._140_._peg_._3042.

fructan biosynthesis
- 2 Sucrose ⇌ D-Glucose + 1F-beta-D-Fructosylsucrose in the cytosol. sucrose:sucrose 1'-beta-D-fructosyltransferase (EC 2.4.1.99), encoded by 47715_._140_._peg_._2645 or 47715_._140_._peg_._320.

glycerol degradation I
- Glycerol [cytosol] ⇌ Glycerol [extracellular]. glycerol transport in/out via diffusion reversible, encoded by 47715_._140_._peg_._2313 or 47715_._140_._peg_._864.

citrate lyase activation
- ATP + Dephospho-CoA ⇌ Adenine + 2'-(5''-triphosphoribosyl)-3'-dephospho-CoA in the cytosol. ATP:3'-dephospho-CoA 5-triphosphoribosyltransferase (EC 2.4.2.52, 2.7.8.25), encoded by 47715_._140_._peg_._1170.

Clavulanic acid biosynthesis
- L-Arginine + Glyceraldehyde3-phosphate ⇌ Phosphate + H+ + L-N2-(2-Carboxyethyl)arginine in the cytosol. rxn03762 (EC 2.5.1.66), encoded by 47715_._140_._peg_._2739.

Aminobenzoate degradation
- H2O + Benzamide → NH3 + Benzoate in the cytosol. Acylamide aminohydrolase (EC 3.5.1.4), encoded by 47715_._140_._peg_._1861.

Synthesis and degradation of ketone bodies
- H2O + Acetyl-CoA + Acetoacetyl-CoA → CoA + H+ + HMG-CoA in the cytosol. acetyl-CoA:acetoacetyl-CoA C-acetyltransferase (thioester-hydrolysing, carboxymethyl-forming) (EC 2.3.3.10, 4.1.3.5), encoded by 47715_._140_._peg_._10.

Arachidonic acid metabolism
- 2 GSH + 15(S)-HPETE ⇌ H2O + Oxidized glutathione + 15(S)-HETE in the cytosol. Glutathione: 15-HPETE oxidoreductase (EC 1.11.1.9), encoded by 47715_._140_._peg_._1589.
- 2 GSH + 5(S)-HPETE ⇌ H2O + Oxidized glutathione + 5-HETE in the cytosol. Glutathione: 5-HPETE oxidoreductase (EC 1.11.1.9), encoded by 47715_._140_._peg_._1589.

Ether lipid metabolism
- CMP + 2 H+ + Plasmenylethanolamine ⇌ CDPethanolamine + 1-Alkenyl-2-acylglycerol in the cytosol. rxn07261 (EC 2.7.8.1), encoded by 47715_._140_._peg_._2906.
- CDPethanolamine + 1-Alkyl-2-acylglycerol ⇌ CMP + 2 H+ + 1-Alkyl-2-acylglycerophosphoethanolamine in the cytosol. CDPethanolamine:1-alkyl-2-acylglycerol ethanolaminephosphotransferase (EC 2.7.8.1), encoded by 47715_._140_._peg_._2906.

Lipoic acid metabolism
- ATP + Lipoate ⇌ PPi + Lipoyl-AMP in the cytosol. ATP:lipoate adenylyltransferase (EC 2.7.7.63), encoded by 47715_._140_._peg_._1396.

succinoglycan biosynthesis
- UDP-galactose + Undecaprenylphosphate ⇌ UMP + alpha-D-Galactosyl-diphosphoundecaprenol in the cytosol. UDP galactose:undecaprenyl-phosphate galactose phosphotransferase (EC 2.7.8.6), encoded by 47715_._140_._peg_._1503.

Selenocompound metabolism
- H+ + Selenophosphate + L-Seryl-tRNA(Sec) ⇌ Phosphate + L-Selenocysteinyl-tRNA(Sec) in the cytosol. selenophosphate:L-seryl-tRNASec selenium transferase (EC 2.9.1.1), encoded by 47715_._140_._peg_._109 or 47715_._140_._peg_._1107.

Polycyclic aromatic hydrocarbon degradation
- H2O + NAD + 1-Hydroxy-2-naphthaldehyde ⇌ NADH + 2 H+ + 1-Hydroxy-2-naphthoate in the cytosol. rxn03921 (EC 1.2.1.-), encoded by 47715_._140_._peg_._524.
- H2O + NAD + o-Formylbenzoic acid ⇌ NADH + 2 H+ + Phthalate in the cytosol. 2-formylbenzoate:NAD+ oxidoreductase (EC 1.2.1.78), encoded by 47715_._140_._peg_._524.

Lysine degradation
- 2-Oxo-6-aminocaproate → H2O + H+ + delta1-Piperideine-2-carboxylate in the cytosol. 6-Amino-2-oxohexanoate cyclation, no gene assigned.
- H2O + NADP + Lysopine ⇌ NADPH + Pyruvate + L-Lysine + H+ in the cytosol. N2-(D-1-carboxylethyl)-L-lysine:NADP+ oxidoreductase (L-lysine-forming) (EC 1.5.1.16), encoded by 47715_._140_._peg_._2648.

Flavone and flavonol biosynthesis
- S-Adenosyl-L-methionine + Apigenin ⇌ S-Adenosyl-homocysteine + H+ + Acacetin in the cytosol. S-Adenosyl-L-methionine:5,7,4'-trihydroxyflavone 4'-O-methyltransferase (EC 2.1.1.75), encoded by 47715_._140_._peg_._784.

rubber biosynthesis
- Isopentenyldiphosphate + Farnesyldiphosphate → PPi + H+ + trans,trans,cis-Geranylgeranyl diphosphate in the cytosol. Farnesyl diphosphate:Isopentenyl diphosphate farnesyl cistransferase (EC 2.5.1.-), encoded by 47715_._140_._peg_._221.

Nitrogen metabolism
- H2O + NADP + Nitrite ⇌ NADPH + H+ + Nitrate in the cytosol. nitrite:NADP+ oxidoreductase (EC 1.7.1.2, 1.7.1.3), encoded by 47715_._140_._peg_._1572.

sophoraflavanone G biosynthesis
- DMAPP + Leachianone G ⇌ PPi + H+ + Sophoraflavanone G in the cytosol. dimethylallyl-diphosphate:leachianone-G 2''-dimethylallyltransferase (EC 2.5.1.71), encoded by 47715_._140_._peg_._146.

glycerol degradation V
- Phosphoenolpyruvate + Glycerone ⇌ Pyruvate + Glycerone-phosphate in the cytosol. Phosphoenolpyruvate:glycerone phosphotransferase (EC 2.7.1.121), encoded by 47715_._140_._peg_._2558 or 47715_._140_._peg_._2558 or 47715_._140_._peg_._2559 or 47715_._140_._peg_._2560.

heterolactic fermentation
- NAD + 6-Phospho-D-gluconate ⇌ NADH + CO2 + D-Ribulose5-phosphate in the cytosol. rxn11040 (EC 1.1.1.343, 1.1.1.44), encoded by 47715_._140_._peg_._121 or 47715_._140_._peg_._2159.

ATP biosynthesis
- ADP [cytosol] + Phosphate [cytosol] + 4 H+ [extracellular] ⇌ H2O [cytosol] + ATP [cytosol] + 3 H+ [cytosol]. F(1)-ATPase (EC 3.6.3.14, 7.1.2.2), encoded by 47715_._140_._peg_._1175 and 47715_._140_._peg_._1176 and 47715_._140_._peg_._1177 and 47715_._140_._peg_._1179 and 47715_._140_._peg_._1180.

D-Alanine metabolism
- L-Alanine ⇌ D-Alanine in the cytosol. alanine racemase (EC 5.1.1.1), encoded by 47715_._140_._peg_._2748 or 47715_._140_._peg_._2143.
- ATP + 2 D-Alanine → ADP + Phosphate + H+ + Ala-Ala in the cytosol. D-AlanineD-Alanine ligase (ADP-forming) (EC 6.3.2.4), no gene assigned.

Lipopolysaccharide biosynthesis
- CTP + KDO → PPi + H+ + CMP-KDO in the cytosol. CTP:3-deoxy-D-manno-octulosonate cytidylyltransferase (EC 2.7.7.38), encoded by 47715_._140_._peg_._222.

superpathway of methylglyoxal degradation
- D-Lactate + Ubiquinone-8 → Pyruvate + Ubiquinol-8 in the cytosol. D-lactate dehydrogenase (EC 1.1.-.-, 1.1.2.4, 1.1.5.-), encoded by 47715_._140_._peg_._572 or 47715_._140_._peg_._723.

aerobic respiration I (cytochrome c)
- NADH + H+ + Ubiquinone-8 → NAD + Ubiquinol-8 in the cytosol. dihydronicotinamide adenine dinucleotide-coenzyme Q reductase (EC 1.6.5.2, 1.6.5.3, 1.6.5.9), encoded by 47715_._140_._peg_._2004.

dibenzothiophene desulfurization
- H2O + 2'-Hydroxybiphenyl-2-sulfinate ⇌ Sulfite + 2-Biphenylol in the cytosol. 2'-hydroxybiphenyl-2-sulfinate sulfohydrolase (EC 3.13.1.3), encoded by 47715_._140_._peg_._2623 or 47715_._140_._peg_._2624 or 47715_._140_._peg_._399.

lactose degradation II
- H2O + 3-Ketolactose ⇌ beta-D-Glucose + 3-Keto-beta-D-galactose in the cytosol. 3-Ketolactose galactohydrolase (EC 3.2.1.23), encoded by 47715_._140_._peg_._2500.

Carotenoid biosynthesis
- Violaxanthin ⇌ Neoxanthin in the cytosol. violaxanthin-neoxanthin isomerase (epoxide-opening) (EC 5.3.99.9), encoded by 47715_._140_._peg_._2831 or 47715_._140_._peg_._746.
- 9'-cis-Neoxanthin ⇌ 9-cis-Violaxanthin in the cytosol. violaxanthin-neoxanthin isomerase (epoxide-opening) (EC 5.3.99.9), encoded by 47715_._140_._peg_._2831 or 47715_._140_._peg_._746.

Cyanoamino acid metabolism
- (Z)-Phenylacetaldehyde oxime ⇌ H2O + Benzyl cyanide in the cytosol. (Z)-phenylacetaldehyde-oxime hydro-lyase (EC 4.99.1.7), encoded by 47715_._140_._peg_._2748.

ophiobolin F biosynthesis
- Isopentenyldiphosphate + Geranylgeranyl diphosphate → PPi + H+ + pendp in the cytosol. geranylgeranyl-diphosphate:isopentenyl-diphosphate transtransferase (EC 2.5.1.81), encoded by (47715_._140_._peg_._2438 or 47715_._140_._peg_._711) or 47715_._140_._peg_._2439.

Metabolism of xenobiotics by cytochrome P450
- NADH + H+ + Chloral hydrate ⇌ H2O + NAD + Trichloroethanol in the cytosol. Trichloroethanol:NAD+ oxidoreductase (EC 1.1.1.1), encoded by 47715_._140_._peg_._2285 or 47715_._140_._peg_._402.

Glycosphingolipid biosynthesis - ganglio series
- CMP-N-acetylneuraminate + GM3 ⇌ CMP + H+ + GD3 in the cytosol. CMP-N-acetylneuraminate:alpha-N-acetylneuraminyl-2,3-beta-D-galactoside alpha-2,8-N-acetylneuraminyltransferase (EC 2.4.99.8), encoded by 47715_._140_._peg_._166.
- H2O + GM1 ⇌ Galactose + GM2 in the cytosol. D-Galactosyl-N-acetyl-D-galactosaminyl-(N-acetylneuraminyl)-D- galactosyl-D-glucosylceramide galactohydrolase (EC 3.2.1.23), encoded by 47715_._140_._peg_._2500.

Benzoate degradation
- H+ + 4-Carboxymuconolactone → CO2 + 3-oxoadipate-enol-lactone in the cytosol. 4-Carboxymuconolactone carboxy-lyase (EC 4.1.1.44), encoded by 47715_._140_._peg_._1229 or 47715_._140_._peg_._1230.
- H2O + NADP + CO2 + Quinol → NADPH + O2 + 2 H+ + 4-Hydroxybenzoate in the cytosol. 4-hydroxybenzoate,NADPH:oxygen oxidoreductase (1-hydroxylating, decarboxylating) (EC 1.14.13.64), no gene assigned.

long-chain fatty acid activation
- ATP + CoA + ocdca → PPi + AMP + H+ + strcoa in the cytosol. acyl-coenzyme A ligase (EC 6.2.1.3), encoded by 47715_._140_._peg_._1740.
- ATP + CoA + Myristic acid → PPi + AMP + H+ + Myristoyl-CoA in the cytosol. acyl-coenzyme A ligase (EC 6.2.1.3), encoded by 47715_._140_._peg_._1740.

vicianin bioactivation
- Mandelonitrile + Vicianose ⇌ H2O + (R)-Vicianin in the cytosol. rxn02604 (EC 3.2.1.119), encoded by 47715_._140_._peg_._2587 or 47715_._140_._peg_._2608 or 47715_._140_._peg_._375.

L-lysine biosynthesis V
- NADPH + H+ + N2-Acetyl-L-aminoadipyl-delta-phosphate → NADP + Phosphate + N2-Acetyl-L-aminoadipate semialdehyde in the cytosol. rxn04658 (EC 1.2.1.-), encoded by 47715_._140_._peg_._524.

superpathway of cytosolic glycolysis (plants), pyruvate dehydrogenase and TCA cycle
- NAD + CoA + 2-Oxoglutarate ⇌ NADH + CO2 + Succinyl-CoA in the cytosol. 2-Oxoglutarate dehydrogenase complex (EC 1.2.1.M9, 1.2.4.2, 1.8.1.4), encoded by 47715_._140_._peg_._2579.

Drug metabolism - other enzymes
- PRPP + 5-FU ⇌ PPi + 5-Fluorouridine monophosphate in the cytosol. 5-fluorouridine monophosphate:diphosphate phospho-alpha-D-ribosyl-transferase (EC 2.4.2.10), encoded by 47715_._140_._peg_._39.
- H2O + H+ + 5'-Deoxy-5-fluorocytidine ⇌ NH3 + Doxifluridine in the cytosol. 5'-deoxy-5-fluorocytidine aminohydrolase (EC 3.5.4.5), encoded by 47715_._140_._peg_._163.

Styrene degradation
- H2O + Acrylamide → NH3 + Acrylate in the cytosol. AMID5 (EC 3.5.1.4), encoded by 47715_._140_._peg_._1861.

C5-Branched dibasic acid metabolism
- CO2 + 2-Oxobutyrate ⇌ H+ + Methyloxaloacetate in the cytosol. methyloxaloacetate carboxy-lyase (2-oxobutanoate-forming) (EC 4.1.1.3), encoded by 47715_._140_._peg_._1373.

Tyrosine metabolism
- O2 + 2 p-hydroxyphenylpyruvate ⇌ 2 CO2 + 2 4-Hydroxyphenylacetate in the cytosol. 4-Hydroxyphenylpyruvate:oxygen oxidoreductase (decarboxylating) (EC 1.2.3.13), encoded by 47715_._140_._peg_._12 or 47715_._140_._peg_._739.
- NAD + 3,4-Dihydroxyphenylethyleneglycol ⇌ NADH + H+ + 3,4-Dihydroxymandelaldehyde in the cytosol. 3,4-Dihydroxyphenylethyleneglycol:NAD+ oxidoreductase (EC 1.1.1.1), encoded by 47715_._140_._peg_._2285 or 47715_._140_._peg_._402.

sedoheptulose bisphosphate bypass
- ATP + Sedoheptulose7-phosphate ⇌ ADP + H+ + Sedoheptulose 1,7-bisphosphate in the cytosol. ATP:Sedoheptulose 7-phosphate 1-phosphotransferase (EC 2.7.1.11), encoded by 47715_._140_._peg_._1978 or 47715_._140_._peg_._1221.

pentose phosphate pathway (oxidative branch) I
- NADP + D-glucose-6-phosphate ⇌ NADPH + H+ + 6-phospho-D-glucono-1-5-lactone in the cytosol. D-glucose-6-phosphate:NADP+ 1-oxidoreductase (EC 1.1.1.363, 1.1.1.49), encoded by 47715_._140_._peg_._2287.

2'-deoxymugineic acid phytosiderophore biosynthesis
- 3 S-Adenosyl-L-methionine ⇌ 4 H+ + 3 5-Methylthioadenosine + Nicotianamine in the cytosol. S-adenosyl-L-methionine:S-adenosyl-L-methionine 3-amino-3-carboxypropyltransferase (EC 2.5.1.43), encoded by 47715_._140_._peg_._928.

superpathway of pentose and pentitol degradation
- D-Arabinonate ⇌ H2O + 2-Dehydro-3-deoxy-D-xylonate in the cytosol. D-Arabinonate hydro-lyase (EC 4.2.1.5), encoded by 47715_._140_._peg_._2555.

glycine betaine biosynthesis IV (from glycine)
- S-Adenosyl-homocysteine + H+ + BET → S-Adenosyl-L-methionine + Dimethylglycine in the cytosol. S-adenosyl-L-methionine:N,N-dimethylglycine N-methyltransferase (EC 2.1.1.-, 2.1.1.157, 2.1.1.161), no gene assigned.
- S-Adenosyl-homocysteine + H+ + Dimethylglycine → S-Adenosyl-L-methionine + Sarcosine in the cytosol. S-adenosyl-L-methionine:sarcosine N-methyltransferase (EC 2.1.1.-, 2.1.1.156, 2.1.1.157), no gene assigned.

L-leucine degradation I
- NAD + CoA + 4MOP → NADH + CO2 + Isovaleryl-CoA in the cytosol. 4-methyl-2-oxopentanoate:NAD+ oxidoreductase (CoA-mehtylpropanoylating) (EC 1.2.1.25), no gene assigned.

enterobacterial common antigen biosynthesis
- UDP-N-acetylglucosamine + Undecaprenylphosphate → UMP + Undecaprenyl diphospho N-acetyl-glucosamine in the cytosol. UDP-N-acetyl-D-glucosamine:undecaprenyl-phosphate N-acetyl-D-glucosamine phosphotransferase (EC 2.7.8.33), no gene assigned.

poly(ribitol phosphate) wall teichoic acid biosynthesis I (B. subtilis)
- UDP-N-acetyl-D-mannosamine + Undecaprenyl diphospho N-acetyl-glucosamine → UDP + N-Acetyl-beta-D-mannosaminyl-1,4-N-acetyl-D- glucosaminyldiphosphoundecaprenol in the cytosol. UDP-N-acetyl-D-mannosamine:N-acetyl-beta-D-glucosaminyldiphosphoundecaprenol beta-1,4-N-acetylmannosaminyltransferase (EC 2.4.1.187), no gene assigned.

superpathway of chorismate metabolism
- 1-4-Dihydroxy-2-naphthoate + Farnesylfarnesylgeraniol → CO2 + PPi + 2-Demethylmenaquinol 8 in the cytosol. 1,4-dihydroxy-2-naphthoate octaprenyltransferase (EC 2.5.1.74), no gene assigned.
- S-Adenosyl-L-methionine + 2-Demethylmenaquinol 8 → S-Adenosyl-homocysteine + H+ + Menaquinol 8 in the cytosol. S-adenosylmethione:2-demthylmenaquinole methyltransferase (menaquinone 8) (EC 2.1.1.163), no gene assigned.

L-isoleucine degradation I
- NAD + CoA + 3MOP → NADH + CO2 + 2-Methylbutyryl-CoA in the cytosol. (S)-3-methyl-2-oxopentanoate:NAD+ 2-oxidoreductase (CoA-methylbutanoylating) (EC 1.2.1.-, 1.2.1.25), no gene assigned.